Pathway: Metabolic pathways - Geobacillus icigianus (part 1 of 3)
KEGG pathway gic01100
Organism: Geobacillus icigianus (Prokaryotes > Bacteria > Bacilli > Geobacillus)
Projected from a reference pathway through KEGG orthologs, so not all of it need apply to this organism.
Only part of this genome's gene assignments is listed here.
Class: Pathway map

[De novo purine biosynthesis, PRPP + glutamine => IMP (module M00048, complete in this genome)]
1) 5-Phospho-alpha-D-ribose 1-diphosphate + L-Glutamine <=> 5-Phosphoribosylamine. 5-Phosphoribosylamine + Diphosphate + L-Glutamate <=> L-Glutamine + 5-Phospho-alpha-D-ribose 1-diphosphate + H2O (R01072, EC 2.4.2.14). Catalysed by amidophosphoribosyltransferase: purF (ACPVTF_01580).
2) 5-Phosphoribosylamine <=> 5'-Phosphoribosylglycinamide. Reaction R04144.
3) 5'-Phosphoribosylglycinamide <=> 5'-Phosphoribosyl-N-formylglycinamide. Reaction R04325 or R06974.
4) 5'-Phosphoribosyl-N-formylglycinamide <=> 2-(Formamido)-N1-(5'-phosphoribosyl)acetamidine. ATP + 5'-Phosphoribosyl-N-formylglycinamide + L-Glutamine + H2O <=> ADP + Orthophosphate + 2-(Formamido)-N1-(5'-phosphoribosyl)acetamidine + L-Glutamate (R04463, EC 6.3.5.3). Catalysed by phosphoribosylformylglycinamidine synthase subunit PurS: purS (ACPVTF_01565); phosphoribosylformylglycinamidine synthase subunit PurQ / glutaminase: purQ (ACPVTF_01570); phosphoribosylformylglycinamidine synthase subunit PurL: purL (ACPVTF_01575).
5) 2-(Formamido)-N1-(5'-phosphoribosyl)acetamidine <=> Aminoimidazole ribotide. ATP + 2-(Formamido)-N1-(5'-phosphoribosyl)acetamidine <=> ADP + Orthophosphate + Aminoimidazole ribotide (R04208, EC 6.3.3.1). Catalysed by phosphoribosylformylglycinamidine cyclo-ligase: purM (ACPVTF_01585).
6) Aminoimidazole ribotide <=> 5-Carboxyamino-1-(5-phospho-D-ribosyl)imidazole. ATP + Aminoimidazole ribotide + HCO3- <=> ADP + Orthophosphate + 5-Carboxyamino-1-(5-phospho-D-ribosyl)imidazole (R07404, EC 6.3.4.18). Catalysed by 5-(carboxyamino)imidazole ribonucleotide synthase: purK (ACPVTF_01550).
7) 5-Carboxyamino-1-(5-phospho-D-ribosyl)imidazole <=> 1-(5-Phospho-D-ribosyl)-5-amino-4-imidazolecarboxylate. Reaction R07405.
8) 1-(5-Phospho-D-ribosyl)-5-amino-4-imidazolecarboxylate <=> 1-(5'-Phosphoribosyl)-5-amino-4-(N-succinocarboxamide)-imidazole. Reaction R04591.
9) 1-(5'-Phosphoribosyl)-5-amino-4-(N-succinocarboxamide)-imidazole <=> 1-(5'-Phosphoribosyl)-5-amino-4-imidazolecarboxamide. 1-(5'-Phosphoribosyl)-5-amino-4-(N-succinocarboxamide)-imidazole <=> Fumarate + 1-(5'-Phosphoribosyl)-5-amino-4-imidazolecarboxamide (R04559, EC 4.3.2.2). Catalysed by adenylosuccinate lyase: purB (ACPVTF_01555).
10) 1-(5'-Phosphoribosyl)-5-amino-4-imidazolecarboxamide <=> 1-(5'-Phosphoribosyl)-5-formamido-4-imidazolecarboxamide. 10-Formyltetrahydrofolate + 1-(5'-Phosphoribosyl)-5-amino-4-imidazolecarboxamide <=> Tetrahydrofolate + 1-(5'-Phosphoribosyl)-5-formamido-4-imidazolecarboxamide (R04560, EC 2.1.2.3). Catalysed by phosphoribosylaminoimidazolecarboxamide formyltransferase / IMP cyclohydrolase: purH (ACPVTF_01595).
11) 1-(5'-Phosphoribosyl)-5-formamido-4-imidazolecarboxamide <=> IMP. IMP + H2O <=> 1-(5'-Phosphoribosyl)-5-formamido-4-imidazolecarboxamide (R01127, EC 3.5.4.10). Catalysed by phosphoribosylaminoimidazolecarboxamide formyltransferase / IMP cyclohydrolase: purH.

[Glycolysis, core module involving three-carbon compounds (module M00002, complete in this genome)]
1) Glycerone phosphate <=> D-Glyceraldehyde 3-phosphate. D-Glyceraldehyde 3-phosphate <=> Glycerone phosphate (R01015, EC 5.3.1.1). Catalysed by triosephosphate isomerase (TIM): tpiA (ACPVTF_16675).
2) D-Glyceraldehyde 3-phosphate <=> 3-Phospho-D-glyceroyl phosphate. D-Glyceraldehyde 3-phosphate + Orthophosphate + NAD+ <=> 3-Phospho-D-glyceroyl phosphate + NADH + H+ (R01061, EC 1.2.1.12). Catalysed by glyceraldehyde 3-phosphate dehydrogenase (phosphorylating): gap (ACPVTF_16685).
3) 3-Phospho-D-glyceroyl phosphate <=> 3-Phospho-D-glycerate. ATP + 3-Phospho-D-glycerate <=> ADP + 3-Phospho-D-glyceroyl phosphate (R01512, EC 2.7.2.3). Catalysed by phosphoglycerate kinase: ACPVTF_16680.
4) 3-Phospho-D-glycerate <=> 2-Phospho-D-glycerate. 2-Phospho-D-glycerate <=> 3-Phospho-D-glycerate (R01518, EC 5.4.2.12). Catalysed by 2,3-bisphosphoglycerate-independent phosphoglycerate mutase: gpmI (ACPVTF_16670).
5) 2-Phospho-D-glycerate <=> Phosphoenolpyruvate. 2-Phospho-D-glycerate <=> Phosphoenolpyruvate + H2O (R00658, EC 4.2.1.11). Catalysed by enolase 1/2/3: eno (ACPVTF_16665).
6) Phosphoenolpyruvate <=> Pyruvate. ATP + Pyruvate <=> ADP + Phosphoenolpyruvate (R00200, EC 2.7.1.40). Catalysed by pyruvate kinase: pyk (ACPVTF_14060).

[Citrate cycle, second carbon oxidation, 2-oxoglutarate => oxaloacetate (module M00011, complete in this genome)]
1) 2-Oxoglutarate + Enzyme N6-(lipoyl)lysine => [Dihydrolipoyllysine-residue succinyltransferase] S-succinyldihydrolipoyllysine. Reaction R00621 then R03316 or R01700.
2) [Dihydrolipoyllysine-residue succinyltransferase] S-succinyldihydrolipoyllysine => Succinyl-CoA + Enzyme N6-(dihydrolipoyl)lysine. Succinyl-CoA + Enzyme N6-(dihydrolipoyl)lysine <=> CoA + [Dihydrolipoyllysine-residue succinyltransferase] S-succinyldihydrolipoyllysine (R02570, EC 2.3.1.61). Catalysed by 2-oxoglutarate dehydrogenase E2 component (dihydrolipoamide succinyltransferase): odhB (ACPVTF_05810).
3) Enzyme N6-(dihydrolipoyl)lysine <=> Enzyme N6-(lipoyl)lysine. Enzyme N6-(dihydrolipoyl)lysine + NAD+ <=> Enzyme N6-(lipoyl)lysine + NADH + H+ (R07618, EC 1.8.1.4). Catalysed by dihydrolipoyl dehydrogenase: lpdA (ACPVTF_06040), lpdA (ACPVTF_12170).
4) Succinyl-CoA <=> Succinate. ATP + Succinate + CoA <=> ADP + Orthophosphate + Succinyl-CoA (R00405, EC 6.2.1.5). Catalysed by succinyl-CoA synthetase alpha subunit: sucD (ACPVTF_06815); succinyl-CoA synthetase beta subunit: sucC (ACPVTF_06810).
5) Succinate <=> Fumarate. Quinone + Succinate <=> Hydroquinone + Fumarate (R02164, EC 1.3.5.1). Catalysed by succinate dehydrogenase flavoprotein subunit: sdhA (ACPVTF_13685); succinate dehydrogenase iron-sulfur subunit: sdhB (ACPVTF_13680).
6) Fumarate <=> (S)-Malate. (S)-Malate <=> Fumarate + H2O (R01082, EC 4.2.1.2). Catalysed by fumarate hydratase, class II: fumC (ACPVTF_01475).
7) (S)-Malate <=> Oxaloacetate. (S)-Malate + NAD+ <=> Oxaloacetate + NADH + H+ (R00342, EC 1.1.1.37). Catalysed by malate dehydrogenase: mdh (ACPVTF_14035).

[Histidine degradation, histidine => N-formiminoglutamate => glutamate (module M00045, complete in this genome)]
1) L-Histidine <=> Urocanate. L-Histidine <=> Urocanate + Ammonia (R01168, EC 4.3.1.3). Catalysed by histidine ammonia-lyase: hutH (ACPVTF_02505).
2) Urocanate <=> 4-Imidazolone-5-propanoate. 4-Imidazolone-5-propanoate <=> Urocanate + H2O (R02914, EC 4.2.1.49). Catalysed by urocanate hydratase: hutU (ACPVTF_07845).
3) 4-Imidazolone-5-propanoate <=> N-Formimino-L-glutamate. 4-Imidazolone-5-propanoate + H2O <=> N-Formimino-L-glutamate (R02288, EC 3.5.2.7). Catalysed by imidazolonepropionase: hutI (ACPVTF_07850).
4) N-Formimino-L-glutamate <=> N-Formyl-L-glutamate. Reaction R02286.
5) N-Formyl-L-glutamate <=> L-Glutamate. Reaction R00525.
* Alternative to steps 4-5: N-Formimino-L-glutamate <=> L-Glutamate. N-Formimino-L-glutamate + H2O <=> L-Glutamate + Formamide (R02285, EC 3.5.3.8). Catalysed by formiminoglutamase: hutG (ACPVTF_07835).

[Citrate cycle, first carbon oxidation, oxaloacetate => 2-oxoglutarate (module M00010, complete in this genome)]
1) Oxaloacetate + Acetyl-CoA <=> Citrate. Citrate + CoA <=> Acetyl-CoA + H2O + Oxaloacetate (R00351, EC 2.3.3.5). Catalysed by 2-methylcitrate synthase: citZ (ACPVTF_14045).
2) Citrate <=> Isocitrate. Reaction R01325 then R01900 or R01324.
3) Isocitrate <=> 2-Oxoglutarate. Isocitrate + NADP+ <=> Oxalosuccinate + NADPH + H+ (R01899, EC 1.1.1.42). Catalysed by isocitrate dehydrogenase: icd (ACPVTF_14040). Then: Oxalosuccinate <=> 2-Oxoglutarate + CO2 (R00268, EC 1.1.1.42). Catalysed by isocitrate dehydrogenase: icd. Alternatively: Isocitrate + NADP+ <=> 2-Oxoglutarate + CO2 + NADPH + H+ (R00267, EC 1.1.1.42). Catalysed by isocitrate dehydrogenase: icd.

[Isoleucine biosynthesis, threonine => 2-oxobutanoate => isoleucine (module M00570, complete in this genome)]
1) L-Threonine <=> 2-Oxobutanoate. L-Threonine <=> 2-Oxobutanoate + Ammonia (R00996, EC 4.3.1.19). Catalysed by threonine dehydratase: ilvA (ACPVTF_09270).
2) 2-Oxobutanoate <=> (S)-2-Aceto-2-hydroxybutanoate. Pyruvate + 2-Oxobutanoate <=> (S)-2-Aceto-2-hydroxybutanoate + CO2 (R08648, EC 2.2.1.6). Catalysed by acetolactate synthase I/III small subunit: ilvN (ACPVTF_13630).
3) (S)-2-Aceto-2-hydroxybutanoate => (R)-3-Hydroxy-3-methyl-2-oxopentanoate. Reaction R05069.
4) (R)-3-Hydroxy-3-methyl-2-oxopentanoate => (R)-2,3-Dihydroxy-3-methylpentanoate. Reaction R05068.
5) (R)-2,3-Dihydroxy-3-methylpentanoate <=> (S)-3-Methyl-2-oxopentanoic acid. (R)-2,3-Dihydroxy-3-methylpentanoate <=> (S)-3-Methyl-2-oxopentanoic acid + H2O (R05070, EC 4.2.1.9). Catalysed by dihydroxy-acid dehydratase: ilvD (ACPVTF_08385).
6) (S)-3-Methyl-2-oxopentanoic acid <=> L-Isoleucine. Reaction R02199.

[UDP-GlcNAc biosynthesis, prokaryotes, Fru-6P => UDP-GlcNAc (module M00909, complete in this genome)]
1) D-Fructose 6-phosphate <=> D-Glucosamine 6-phosphate. L-Glutamine + D-Fructose 6-phosphate <=> L-Glutamate + D-Glucosamine 6-phosphate (R00768, EC 2.6.1.16). Catalysed by glutamine---fructose-6-phosphate transaminase (isomerizing): glmS (ACPVTF_00930).
2) D-Glucosamine 6-phosphate <=> alpha-D-Glucosamine 1-phosphate. Reaction R02060.
3) alpha-D-Glucosamine 1-phosphate <=> N-Acetyl-alpha-D-glucosamine 1-phosphate. Acetyl-CoA + alpha-D-Glucosamine 1-phosphate <=> CoA + N-Acetyl-alpha-D-glucosamine 1-phosphate (R05332, EC 2.3.1.157). Catalysed by bifunctional UDP-N-acetylglucosamine pyrophosphorylase / glucosamine-1-phosphate N-acetyltransferase: glmU (ACPVTF_00265).
4) N-Acetyl-alpha-D-glucosamine 1-phosphate <=> UDP-N-acetyl-alpha-D-glucosamine. UTP + N-Acetyl-alpha-D-glucosamine 1-phosphate <=> Diphosphate + UDP-N-acetyl-alpha-D-glucosamine (R00416, EC 2.7.7.23). Catalysed by bifunctional UDP-N-acetylglucosamine pyrophosphorylase / glucosamine-1-phosphate N-acetyltransferase: glmU.

[Cysteine biosynthesis, serine => cysteine (module M00021, complete in this genome)]
1) L-Serine <=> O-Acetyl-L-serine. L-Serine + Acetyl-CoA <=> O-Acetyl-L-serine + CoA (R00586, EC 2.3.1.30). Catalysed by serine O-acetyltransferase: cysE (ACPVTF_00540).
2) O-Acetyl-L-serine + Hydrogen sulfide <=> L-Cysteine. O-Acetyl-L-serine + Hydrogen sulfide <=> L-Cysteine + Acetate (R00897, EC 2.5.1.47). Catalysed by cysteine synthase: cysK (ACPVTF_00385), cysK (ACPVTF_10480).

[Methionine salvage pathway (module M00034, partly present)]
1) L-Methionine <=> S-Adenosyl-L-methionine. Orthophosphate + Diphosphate + S-Adenosyl-L-methionine <=> ATP + L-Methionine + H2O (R00177, EC 2.5.1.6). Catalysed by S-adenosylmethionine synthetase: metK (ACPVTF_14595).
2) S-Adenosyl-L-methionine <=> S-Adenosylmethioninamine. S-Adenosyl-L-methionine + H+ <=> S-Adenosylmethioninamine + CO2 (R00178, EC 4.1.1.50). Catalysed by S-adenosylmethionine decarboxylase: speD (ACPVTF_13995).
3) S-Adenosylmethioninamine <=> 5'-Methylthioadenosine. S-Adenosylmethioninamine + Putrescine <=> 5'-Methylthioadenosine + Spermidine (R01920, EC 2.5.1.16). Catalysed by spermidine synthase: speE (ACPVTF_18440).
4) 5'-Methylthioadenosine <=> 5-Methylthio-D-ribose. 5'-Methylthioadenosine + H2O <=> Adenine + 5-Methylthio-D-ribose (R01401, EC 3.2.2.9). Catalysed by adenosylhomocysteine nucleosidase: mtnN (ACPVTF_13030).
5) 5-Methylthio-D-ribose <=> S-Methyl-5-thio-D-ribose 1-phosphate. ATP + 5-Methylthio-D-ribose <=> ADP + S-Methyl-5-thio-D-ribose 1-phosphate (R04143, EC 2.7.1.100). Catalysed by 5-methylthioribose kinase: mtnK (ACPVTF_05590).
6) S-Methyl-5-thio-D-ribose 1-phosphate <=> S-Methyl-5-thio-D-ribulose 1-phosphate (R04420, EC 5.3.1.23). Catalysed by methylthioribose-1-phosphate isomerase: mtnA (ACPVTF_05585).
7) S-Methyl-5-thio-D-ribulose 1-phosphate <=> 2,3-Diketo-5-methylthiopentyl-1-phosphate. Reaction R07392.
8) 2,3-Diketo-5-methylthiopentyl-1-phosphate <=> 2-Hydroxy-3-keto-5-methylthiopentenyl-1-phosphate (R07393, EC 5.3.2.5). Catalysed by 2,3-diketo-5-methylthiopentyl-1-phosphate enolase: mtnW (ACPVTF_05605).
9) 2-Hydroxy-3-keto-5-methylthiopentenyl-1-phosphate <=> 1,2-Dihydroxy-5-(methylthio)pent-1-en-3-one. 2-Hydroxy-3-keto-5-methylthiopentenyl-1-phosphate + H2O <=> 1,2-Dihydroxy-5-(methylthio)pent-1-en-3-one + Orthophosphate (R07394, EC 3.1.3.87). Catalysed by 2-hydroxy-3-keto-5-methylthiopentenyl-1-phosphate phosphatase: mtnX (ACPVTF_05610).
10) 1,2-Dihydroxy-5-(methylthio)pent-1-en-3-one <=> 4-Methylthio-2-oxobutanoic acid. Reaction R07364.
11) 4-Methylthio-2-oxobutanoic acid => L-Methionine. Reaction R07396 or R12507.

[PreQ1 biosynthesis, GTP => 7-Aminomethyl-7-deazaguanine (module M00988, partly present)]
1) GTP <=> Formamidopyrimidine nucleoside triphosphate. GTP + H2O <=> Formamidopyrimidine nucleoside triphosphate (R00428, EC 3.5.4.16). Catalysed by GTP cyclohydrolase IA: folE (ACPVTF_11425).
2) Formamidopyrimidine nucleoside triphosphate <=> 2,5-Diaminopyrimidine nucleoside triphosphate. Formamidopyrimidine nucleoside triphosphate + H2O <=> 2,5-Diaminopyrimidine nucleoside triphosphate + Formate (R05046, EC 3.5.4.16). Catalysed by GTP cyclohydrolase IA: folE.
3) 2,5-Diaminopyrimidine nucleoside triphosphate <=> 2,5-Diamino-6-(5'-triphosphoryl-3',4'-trihydroxy-2'-oxopentyl)-amino-4-oxopyrimidine (R05048, EC 3.5.4.16). Catalysed by GTP cyclohydrolase IA: folE.
4) 2,5-Diamino-6-(5'-triphosphoryl-3',4'-trihydroxy-2'-oxopentyl)-amino-4-oxopyrimidine <=> 7,8-Dihydroneopterin 3'-triphosphate. 7,8-Dihydroneopterin 3'-triphosphate + H2O <=> 2,5-Diamino-6-(5'-triphosphoryl-3',4'-trihydroxy-2'-oxopentyl)-amino-4-oxopyrimidine (R04639, EC 3.5.4.16). Catalysed by GTP cyclohydrolase IA: folE.
5) 7,8-Dihydroneopterin 3'-triphosphate <=> 6-Carboxy-5,6,7,8-tetrahydropterin. 7,8-Dihydroneopterin 3'-triphosphate + H2O <=> 6-Carboxy-5,6,7,8-tetrahydropterin + Acetaldehyde + Triphosphate (R09959, EC 4.1.2.50). Catalysed by 6-pyruvoyltetrahydropterin/6-carboxytetrahydropterin synthase: queD (ACPVTF_05705).
6) 6-Carboxy-5,6,7,8-tetrahydropterin <=> 7-Carboxy-7-carbaguanine. 6-Carboxy-5,6,7,8-tetrahydropterin <=> 7-Carboxy-7-carbaguanine + Ammonia (R10002, EC 4.3.99.3). Catalysed by 7-carboxy-7-deazaguanine synthase: queE (ACPVTF_05710).
7) 7-Carboxy-7-carbaguanine <=> 7-Cyano-7-carbaguanine. 2 ATP + Ammonia + 7-Carboxy-7-carbaguanine <=> 2 AMP + 2 Diphosphate + 7-Cyano-7-carbaguanine (R09978, EC 6.3.4.20). Catalysed by 7-cyano-7-deazaguanine synthase: queC (ACPVTF_05700).
8) 7-Cyano-7-carbaguanine <=> 7-Aminomethyl-7-carbaguanine. Reaction R07605.

[Methylcitrate cycle (module M00982, partly present)]
1) Oxaloacetate + Propanoyl-CoA <=> 2-Methylcitrate. 2-Methylcitrate + CoA <=> Propanoyl-CoA + Oxaloacetate + H2O (R00931, EC 2.3.3.5). Catalysed by 2-methylcitrate synthase: citZ.
2) 2-Methylcitrate <=> 2-Methyl-trans-aconitate. Reaction R11263.
3) 2-Methyl-trans-aconitate <=> (Z)-But-2-ene-1,2,3-tricarboxylate. Reaction R11264.
4) (Z)-But-2-ene-1,2,3-tricarboxylate <=> (2S,3R)-3-Hydroxybutane-1,2,3-tricarboxylate. Reaction R04425.
5) (2S,3R)-3-Hydroxybutane-1,2,3-tricarboxylate <=> Succinate. (2S,3R)-3-Hydroxybutane-1,2,3-tricarboxylate <=> Pyruvate + Succinate (R00409, EC 4.1.3.30). Catalysed by isocitrate/methylisocitrate lyase: aceA (ACPVTF_03955).
6) Succinate <=> Fumarate. Reaction R02164 (sdhA, sdhB), as in step 5 of module M00011.
7) Fumarate <=> (S)-Malate. Reaction R01082 (fumC), as in step 6 of module M00011.
8) (S)-Malate <=> Oxaloacetate. Reaction R00342 (mdh), as in step 7 of module M00011.

[Pentose phosphate pathway, oxidative phase, glucose-6P => ribulose-5P (module M00006, partly present)]
1) beta-D-Glucose 6-phosphate <=> D-Glucono-1,5-lactone 6-phosphate. beta-D-Glucose 6-phosphate + NADP+ <=> D-Glucono-1,5-lactone 6-phosphate + NADPH + H+ (R02736, EC 1.1.1.363, 1.1.1.49). Catalysed by glucose-6-phosphate 1-dehydrogenase: zwf (ACPVTF_11965). Alternatively: beta-D-Glucose 6-phosphate + NAD+ <=> D-Glucono-1,5-lactone 6-phosphate + NADH + H+ (R10907, EC 1.1.1.363). Catalysed by glucose-6-phosphate 1-dehydrogenase: zwf.
2) D-Glucono-1,5-lactone 6-phosphate <=> 6-Phospho-D-gluconate. Reaction R02035.
3) 6-Phospho-D-gluconate <=> D-Ribulose 5-phosphate. 6-Phospho-D-gluconate + NADP+ <=> D-Ribulose 5-phosphate + CO2 + NADPH + H+ (R01528, EC 1.1.1.44). Catalysed by 6-phosphogluconate dehydrogenase: gndA (ACPVTF_12030). Alternatively: 6-Phospho-D-gluconate + NAD+ <=> D-Ribulose 5-phosphate + CO2 + NADH + H+ (R10221, EC 1.1.1.343). Catalysed by 6-phosphogluconate dehydrogenase: gndA.

[Siroheme biosynthesis, glutamyl-tRNA => siroheme (module M00846, partly present)]
1) L-Glutamyl-tRNA(Glu) <=> (S)-4-Amino-5-oxopentanoate. L-Glutamyl-tRNA(Glu) + NADPH + H+ <=> (S)-4-Amino-5-oxopentanoate + tRNA(Glu) + NADP+ (R04109, EC 1.2.1.70). Catalysed by glutamyl-tRNA reductase: hemA (ACPVTF_13565).
2) (S)-4-Amino-5-oxopentanoate <=> 5-Aminolevulinate. Reaction R02272.
3) 5-Aminolevulinate <=> Porphobilinogen. 2 5-Aminolevulinate <=> Porphobilinogen + 2 H2O (R00036, EC 4.2.1.24). Catalysed by porphobilinogen synthase: hemB (ACPVTF_13545).
4) Porphobilinogen <=> Hydroxymethylbilane. 4 Porphobilinogen + H2O <=> Hydroxymethylbilane + 4 Ammonia (R00084, EC 2.5.1.61). Catalysed by hydroxymethylbilane synthase: hemC (ACPVTF_13555).
5) Hydroxymethylbilane <=> Uroporphyrinogen III. Reaction R03165.
6) Uroporphyrinogen III <=> Precorrin 2. 2 S-Adenosyl-L-methionine + Uroporphyrinogen III <=> 2 S-Adenosyl-L-homocysteine + Precorrin 2 (R03194, EC 2.1.1.107). Catalysed by uroporphyrin-III C-methyltransferase: cobA (ACPVTF_02850), cobA (ACPVTF_09190).
7) Precorrin 2 <=> Sirohydrochlorin. Reaction R03947.
8) Sirohydrochlorin <=> Siroheme. Reaction R02864.

[C10-C20 isoprenoid biosynthesis, bacteria (module M00364, partly present)]
1) Dimethylallyl diphosphate + Isopentenyl diphosphate <=> Geranyl diphosphate. Dimethylallyl diphosphate + Isopentenyl diphosphate <=> Diphosphate + Geranyl diphosphate (R01658, EC 2.5.1.1). Catalysed by geranylgeranyl diphosphate synthase, type II: ACPVTF_12245.
2) Geranyl diphosphate + Isopentenyl diphosphate <=> trans,trans-Farnesyl diphosphate. Geranyl diphosphate + Isopentenyl diphosphate <=> Diphosphate + trans,trans-Farnesyl diphosphate (R02003, EC 2.5.1.10). Catalysed by geranylgeranyl diphosphate synthase, type II: ACPVTF_12245.
3) trans,trans-Farnesyl diphosphate + Isopentenyl diphosphate <=> Geranylgeranyl diphosphate. trans,trans-Farnesyl diphosphate + Isopentenyl diphosphate <=> Diphosphate + Geranylgeranyl diphosphate (R02061, EC 2.5.1.29). Catalysed by geranylgeranyl diphosphate synthase, type II: ACPVTF_12245.

[Urea cycle (module M00029, partly present)]
1) Ammonia <=> Carbamoyl phosphate. Reaction R00149.
2) Carbamoyl phosphate + L-Ornithine <=> L-Citrulline. Carbamoyl phosphate + L-Ornithine <=> Orthophosphate + L-Citrulline (R01398, EC 2.1.3.3). Catalysed by ornithine carbamoyltransferase: argF (ACPVTF_04800).
3) L-Citrulline + L-Aspartate <=> N-(L-Arginino)succinate. Reaction R01954.
4) N-(L-Arginino)succinate <=> L-Arginine + Fumarate. N-(L-Arginino)succinate <=> Fumarate + L-Arginine (R01086, EC 4.3.2.1). Catalysed by argininosuccinate lyase: argH (ACPVTF_14140).
5) L-Arginine <=> L-Ornithine + Urea. L-Arginine + H2O <=> L-Ornithine + Urea (R00551, EC 3.5.3.1). Catalysed by arginase: rocF (ACPVTF_00900).

[De novo pyrimidine biosynthesis, glutamine (+ PRPP) => UMP (module M00051, partly present)]
1) L-Glutamine <=> Carbamoyl phosphate. Reaction R00575.
2) Carbamoyl phosphate <=> N-Carbamoyl-L-aspartate. Reaction R01397.
3) N-Carbamoyl-L-aspartate <=> (S)-Dihydroorotate. Reaction R01993.
4) (S)-Dihydroorotate <=> Orotate. (S)-Dihydroorotate + NAD+ <=> Orotate + H+ + NADH (R01869, EC 1.3.1.14). Catalysed by dihydroorotate dehydrogenase (NAD+) catalytic subunit: ACPVTF_06520.
5) Orotate + 5-Phospho-alpha-D-ribose 1-diphosphate <=> Orotidine 5'-phosphate. Orotidine 5'-phosphate + Diphosphate <=> Orotate + 5-Phospho-alpha-D-ribose 1-diphosphate (R01870, EC 2.4.2.10). Catalysed by orotate phosphoribosyltransferase: pyrE (ACPVTF_06530).
6) Orotidine 5'-phosphate <=> UMP. Orotidine 5'-phosphate <=> UMP + CO2 (R00965, EC 4.1.1.23). Catalysed by orotidine-5'-phosphate decarboxylase: pyrF (ACPVTF_06525).

[Glycine cleavage system (module M00621, partly present)]
1) Glycine + Lipoylprotein <=> [Protein]-S8-aminomethyldihydrolipoyllysine + CO2. Reaction R03425.
2) [Protein]-S8-aminomethyldihydrolipoyllysine + Tetrahydrofolate <=> Dihydrolipoylprotein + 5,10-Methylenetetrahydrofolate + Ammonia (R04125, EC 2.1.2.10). Catalysed by glycine cleavage system T protein (aminomethyltransferase): gcvT (ACPVTF_12430).
3) Dihydrolipoylprotein <=> Lipoylprotein. Dihydrolipoylprotein + NAD+ <=> Lipoylprotein + NADH + H+ (R03815, EC 1.8.1.4). Catalysed by dihydrolipoyl dehydrogenase: lpdA.
4) From the substrate of step 2: Glycine + Tetrahydrofolate <=> Ammonia + 5,10-Methylenetetrahydrofolate. Glycine + Tetrahydrofolate + NAD+ <=> 5,10-Methylenetetrahydrofolate + Ammonia + CO2 + NADH + H+ (R01221, EC 1.4.1.27). Catalysed by dihydrolipoyl dehydrogenase: lpdA; glycine cleavage system T protein (aminomethyltransferase): gcvT.

[Lipoic acid biosynthesis, plants and bacteria, octanoyl-ACP => dihydrolipoyl-E2/H (module M00881, partly present)]
1) Octanoyl-[acp] <=> [Lipoyl-carrier protein E2]-N6-octanoyl-L-lysine. Reaction R12427.
2) [Lipoyl-carrier protein E2]-N6-octanoyl-L-lysine <=> Enzyme N6-(dihydrolipoyl)lysine. [Lipoyl-carrier protein E2]-N6-octanoyl-L-lysine + [Fe-S] cluster scaffold protein carrying a [4Fe-4S]2+ cluster + 2 S-Adenosyl-L-methionine + 2 Reduced [2Fe-2S] ferredoxin + 8 H+ <=> Enzyme N6-(dihydrolipoyl)lysine + [Fe-S] cluster scaffold protein + 2 Hydrogen sulfide + 4 Fe2+ + 2 L-Methionine + 2 5'-Deoxyadenosine + 2 Oxidized [2Fe-2S] ferredoxin (R12423, EC 2.8.1.8). Catalysed by lipoyl synthase: lipA (ACPVTF_03230).
3) From the substrate of step 1: Octanoyl-[acp] <=> [Glycine cleavage system H]-N6-octanoyl-L-lysine. Reaction R12428.
4) [Glycine cleavage system H]-N6-octanoyl-L-lysine <=> Dihydrolipoylprotein. [Glycine cleavage system H]-N6-octanoyl-L-lysine + [Fe-S] cluster scaffold protein carrying a [4Fe-4S]2+ cluster + 2 S-Adenosyl-L-methionine + 2 Reduced [2Fe-2S] ferredoxin + 8 H+ <=> Dihydrolipoylprotein + [Fe-S] cluster scaffold protein + 2 Hydrogen sulfide + 4 Fe2+ + 2 L-Methionine + 2 5'-Deoxyadenosine + 2 Oxidized [2Fe-2S] ferredoxin (R12424, EC 2.8.1.8). Catalysed by lipoyl synthase: lipA.

[Further reactions]
* Acetyl-[acyl-carrier protein] + Malonyl-[acyl-carrier protein] <=> Acetoacetyl-[acp]. Acetyl-[acyl-carrier protein] + Malonyl-[acyl-carrier protein] <=> Acetoacetyl-[acp] + CO2 + Acyl-carrier protein (R04355, EC 2.3.1.179). Catalysed by 3-oxoacyl-[acyl-carrier-protein] synthase II: fabF (ACPVTF_04845).
* But-2-enoyl-[acyl-carrier protein] <=> Butyryl-[acp]. Butyryl-[acp] + NAD+ <=> But-2-enoyl-[acyl-carrier protein] + NADH + H+ (R04429, EC 1.3.1.9). Catalysed by enoyl-[acyl-carrier protein] reductase I: fabI (ACPVTF_04995).
* But-2-enoyl-[acyl-carrier protein] <=> Butyryl-[acp]. Butyryl-[acp] + NADP+ <=> But-2-enoyl-[acyl-carrier protein] + NADPH + H+ (R04430, EC 1.3.1.10). Catalysed by enoyl-[acyl-carrier protein] reductase I: fabI.
* Butyryl-[acp] + Malonyl-[acyl-carrier protein] <=> 3-Oxohexanoyl-[acp]. Butyryl-[acp] + Malonyl-[acyl-carrier protein] <=> 3-Oxohexanoyl-[acp] + CO2 + Acyl-carrier protein (R04952, EC 2.3.1.179). Catalysed by 3-oxoacyl-[acyl-carrier-protein] synthase II: fabF.
* trans-Hex-2-enoyl-[acp] <=> Hexanoyl-[acp]. Hexanoyl-[acp] + NAD+ <=> trans-Hex-2-enoyl-[acp] + NADH + H+ (R04955, EC 1.3.1.9). Catalysed by enoyl-[acyl-carrier protein] reductase I: fabI.
* trans-Hex-2-enoyl-[acp] <=> Hexanoyl-[acp]. Hexanoyl-[acp] + NADP+ <=> trans-Hex-2-enoyl-[acp] + NADPH + H+ (R04956, EC 1.3.1.10). Catalysed by enoyl-[acyl-carrier protein] reductase I: fabI.
